# Lysosome - Rhizobium leguminosarum bv. trifolii WSM2304
KEGG pathway rlt04142
Organism: Rhizobium leguminosarum bv. trifolii WSM2304 (Prokaryotes > Bacteria > Alphaproteobacteria > Rhizobium)
Genes are placed on KEGG's reference pathway by orthology. The organism may not use every step.
Only part of this genome's gene assignments is listed here.
Class: Cellular Processes > Transport and catabolism

Genes
- Rleg2_0140: glycoside hydrolase family 2 sugar binding [K01192; EC 3.2.1.25]
- Rleg2_2094: Beta-mannosidase [K01192; EC 3.2.1.25]
- Rleg2_3792: glycoside hydrolase family 2 sugar binding [K01192; EC 3.2.1.25]
- Rleg2_5348: Alpha-L-fucosidase [K01206; EC 3.2.1.51]
- Rleg2_3454: Beta-N-acetylhexosaminidase [K12373; EC 3.2.1.52]
- Rleg2_5673: Beta-N-acetylhexosaminidase [K12373; EC 3.2.1.52]
- Rleg2_5119: protein of unknown function DUF323 [K13444; EC 1.8.3.7]
- Rleg2_6095: protein of unknown function DUF323 [K13444; EC 1.8.3.7]
